AGORA2 Escherichia coli MP021552 11: Transport, periplasmatic (part 1 of 6)
Organism: Escherichia coli MP021552 11
1166 reactions.

- 1,5-Diaminopentane [extracellular space] <-> 1,5-Diaminopentane [periplasm]. 1,5-Diaminopentane diffusion extracellular to periplasm, no gene assigned.
- 1,5-Diaminopentane [cytosol] + H+ [periplasm] + L-lysine [periplasm] <-> 1,5-Diaminopentane [periplasm] + H+ [cytosol] + L-lysine [cytosol]. Lysine/Cadaverine antiporter, periplasmatic, no gene assigned.
- H+ [periplasm] + L-lysine [periplasm] <-> H+ [cytosol] + L-lysine [cytosol]. L-lysine reversible transport via proton symport, periplasmatic, no gene assigned.
- H+ [periplasm] + L-lysine [cytosol] -> H+ [cytosol] + L-lysine [periplasm]. L-lysine transport out via proton antiport (cytoplasm to extracellular), periplasmatic, no gene assigned.
- L-lysine [extracellular space] <-> L-lysine [periplasm]. L-lysine diffusion extracellular to periplasm, no gene assigned.
- 1,5-Diaminopentane [cytosol] -> 1,5-Diaminopentane [periplasm]. 1,5-Diaminopentane (cadaverine) export, periplasmatic, no gene assigned.
- 1-hydroxy S-ibuprofen-glucuronide [extracellular space] <-> 1-hydroxy S-ibuprofen-glucuronide [periplasm]. 1-hydroxy S-ibuprofen-glucuronide diffusion extracellular to periplasm, no gene assigned.
- 1-hydroxy S-ibuprofen-glucuronide [periplasm] + H+ [periplasm] -> 1-hydroxy S-ibuprofen-glucuronide [cytosol] + H+ [cytosol]. Glucuronate transport in via proton symport (in),1-hydroxy S-ibuprofen-glucuronide, periplasmatic, no gene assigned.
- 1-hydroxy S-ibuprofen [cytosol] -> 1-hydroxy S-ibuprofen [periplasm]. beta-glucuronidase reaction product export,1-hydroxy S-ibuprofen, periplasmatic, no gene assigned.
- 1-hydroxy S-ibuprofen [extracellular space] <-> 1-hydroxy S-ibuprofen [periplasm]. 1-hydroxy S-ibuprofen diffusion extracellular to periplasm, no gene assigned.
- 1-OH-midazolam-glucuronide [extracellular space] <-> 1-OH-midazolam-glucuronide [periplasm]. 1-OH-midazolam-glucuronide diffusion extracellular to periplasm, no gene assigned.
- 1-OH-midazolam-glucuronide [periplasm] + H+ [periplasm] -> 1-OH-midazolam-glucuronide [cytosol] + H+ [cytosol]. Glucuronate transport in via proton symport 1-OH-midazolam-glucuronide, periplasmatic, no gene assigned.
- 1-OH-midazolam [cytosol] -> 1-OH-midazolam [periplasm]. beta-glucuronidase reaction product export 1-OH-midazolam, periplasmatic, no gene assigned.
- 1-OH-midazolam [extracellular space] <-> 1-OH-midazolam [periplasm]. 1-OH-midazolam diffusion extracellular to periplasm, no gene assigned.
- 2-Dehydro-3-deoxy-D-gluconate [extracellular space] <-> 2-Dehydro-3-deoxy-D-gluconate [periplasm]. 2-Dehydro-3-deoxy-D-gluconate diffusion extracellular to periplasm, no gene assigned.
- 2-Dehydro-3-deoxy-D-gluconate [periplasm] + H+ [periplasm] <-> 2-Dehydro-3-deoxy-D-gluconate [cytosol] + H+ [cytosol]. 2-dehydro-3-deoxy-D-gluconate transport via proton symport, reversible, periplasmatic, no gene assigned.
- 2-Demethylmenaquinone 8 [extracellular space] <-> 2-Demethylmenaquinone 8 [periplasm]. 2-Demethylmenaquinone 8 diffusion extracellular to periplasm, no gene assigned.
- 2-Demethylmenaquinone 8 [periplasm] + ATP [cytosol] + H2O [cytosol] -> 2-Demethylmenaquinone 8 [cytosol] + ADP [cytosol] + H+ [cytosol] + phosphate [cytosol]. 2-Demethylmenaquinone 8 uptake via ABC transporter, periplasmatic, no gene assigned.
- 2-hydroxy-atorvastatin-acyl-glucuronide [extracellular space] <-> 2-hydroxy-atorvastatin-acyl-glucuronide [periplasm]. 2-hydroxy-atorvastatin-acyl-glucuronide diffusion extracellular to periplasm, no gene assigned.
- 2-hydroxy-atorvastatin-acyl-glucuronide [periplasm] + H+ [periplasm] -> 2-hydroxy-atorvastatin-acyl-glucuronide [cytosol] + H+ [cytosol]. Glucuronate transport in via proton symport 2-hydroxy-atorvastatin-acyl-glucuronide, periplasmatic, no gene assigned.
- 2-hydroxy-atorvastatin-acid / ortho-hydroxy-atorvastatin acid [cytosol] -> 2-hydroxy-atorvastatin-acid / ortho-hydroxy-atorvastatin acid [periplasm]. beta-glucuronidase reaction product export 2-hydroxy-atorvastatin-acid / ortho-hydroxy-atorvastatin acid, periplasmatic, no gene assigned.
- 2-hydroxy-atorvastatin-acid / ortho-hydroxy-atorvastatin acid [extracellular space] <-> 2-hydroxy-atorvastatin-acid / ortho-hydroxy-atorvastatin acid [periplasm]. 2-hydroxy-atorvastatin-acid / ortho-hydroxy-atorvastatin acid diffusion extracellular to periplasm, no gene assigned.
- 2-hydroxy-atorvastatin-lactone-glucuronide [extracellular space] <-> 2-hydroxy-atorvastatin-lactone-glucuronide [periplasm]. 2-hydroxy-atorvastatin-lactone-glucuronide diffusion extracellular to periplasm, no gene assigned.
- 2-hydroxy-atorvastatin-lactone-glucuronide [periplasm] + H+ [periplasm] -> 2-hydroxy-atorvastatin-lactone-glucuronide [cytosol] + H+ [cytosol]. Glucuronate transport in via proton symport 2-hydroxy-atorvastatin-lactone-glucuronide, periplasmatic, no gene assigned.
- 2-hydroxy-atorvastatin-lactone / ortho-hydroxy-atorvastatin lactone [cytosol] -> 2-hydroxy-atorvastatin-lactone / ortho-hydroxy-atorvastatin lactone [periplasm]. beta-glucuronidase reaction product export 2-hydroxy-atorvastatin-lactone / ortho-hydroxy-atorvastatin lactone, periplasmatic, no gene assigned.
- 2-hydroxy-atorvastatin-lactone / ortho-hydroxy-atorvastatin lactone [extracellular space] <-> 2-hydroxy-atorvastatin-lactone / ortho-hydroxy-atorvastatin lactone [periplasm]. 2-hydroxy-atorvastatin-lactone / ortho-hydroxy-atorvastatin lactone diffusion extracellular to periplasm, no gene assigned.
- 2-hydroxy S-ibuprofen-glucuronide [extracellular space] <-> 2-hydroxy S-ibuprofen-glucuronide [periplasm]. 2-hydroxy S-ibuprofen-glucuronide diffusion extracellular to periplasm, no gene assigned.
- 2-hydroxy S-ibuprofen-glucuronide [periplasm] + H+ [periplasm] -> 2-hydroxy S-ibuprofen-glucuronide [cytosol] + H+ [cytosol]. Glucuronate transport in via proton symport (in),2-hydroxy S-ibuprofen-glucuronide, periplasmatic, no gene assigned.
- 2-hydroxy-S-ibuprofen [cytosol] -> 2-hydroxy-S-ibuprofen [periplasm]. beta-glucuronidase reaction product export,2-hydroxy-S-ibuprofen, periplasmatic, no gene assigned.
- 2-hydroxy-S-ibuprofen [extracellular space] <-> 2-hydroxy-S-ibuprofen [periplasm]. 2-hydroxy-S-ibuprofen diffusion extracellular to periplasm, no gene assigned.
- 2-Hydroxyphenylacetate [extracellular space] <-> 2-Hydroxyphenylacetate [periplasm]. 2-Hydroxyphenylacetate diffusion extracellular to periplasm, no gene assigned.
- 2-Hydroxyphenylacetate [periplasm] + H+ [periplasm] <-> 2-Hydroxyphenylacetate [cytosol] + H+ [cytosol]. 2-Hydroxyphenylacetate transport in via proton symport reversible, periplasmatic, no gene assigned.
- 2-Oxobutanoate [extracellular space] <-> 2-Oxobutanoate [periplasm]. 2-Oxobutanoate diffusion extracellular to periplasm, no gene assigned.
- 2-Oxobutanoate [periplasm] + H+ [periplasm] <-> 2-Oxobutanoate [cytosol] + H+ [cytosol]. 2-Oxobutanoate transport via proton symport, reversible, periplasmatic, no gene assigned.
- 2-Hydroxy Carbamazepine Glucuronide [extracellular space] <-> 2-Hydroxy Carbamazepine Glucuronide [periplasm]. 2-Hydroxy Carbamazepine Glucuronide diffusion extracellular to periplasm, no gene assigned.
- 2-Hydroxy Carbamazepine Glucuronide [periplasm] + H+ [periplasm] -> 2-Hydroxy Carbamazepine Glucuronide [cytosol] + H+ [cytosol]. Glucuronate transport in via proton symport 2-Hydroxy Carbamazepine Glucuronide, periplasmatic, no gene assigned.
- 2-Hydroxycarbamazepine [cytosol] -> 2-Hydroxycarbamazepine [periplasm]. beta-glucuronidase reaction product export 2-Hydroxycarbamazepine, periplasmatic, no gene assigned.
- 2-Hydroxycarbamazepine [extracellular space] <-> 2-Hydroxycarbamazepine [periplasm]. 2-Hydroxycarbamazepine diffusion extracellular to periplasm, no gene assigned.
- 2-Hydroxymetronidazole Glucuronide [extracellular space] <-> 2-Hydroxymetronidazole Glucuronide [periplasm]. 2-Hydroxymetronidazole Glucuronide diffusion extracellular to periplasm, no gene assigned.
- 2-Hydroxymetronidazole Glucuronide [periplasm] + H+ [periplasm] -> 2-Hydroxymetronidazole Glucuronide [cytosol] + H+ [cytosol]. Glucuronate transport in via proton symport 2-Hydroxymetronidazole Glucuronide, periplasmatic, no gene assigned.
- 2-Hydroxymetronidazole [cytosol] -> 2-Hydroxymetronidazole [periplasm]. beta-glucuronidase reaction product export 2-Hydroxymetronidazole, periplasmatic, no gene assigned.
- 2-Hydroxymetronidazole [extracellular space] <-> 2-Hydroxymetronidazole [periplasm]. 2-Hydroxymetronidazole diffusion extracellular to periplasm, no gene assigned.
- (3,4-dihydroxyphenyl)acetate [extracellular space] <-> (3,4-dihydroxyphenyl)acetate [periplasm]. (3,4-dihydroxyphenyl)acetate diffusion extracellular to periplasm, no gene assigned.
- (3,4-dihydroxyphenyl)acetate [periplasm] + H+ [periplasm] <-> (3,4-dihydroxyphenyl)acetate [cytosol] + H+ [cytosol]. (3,4-dihydroxyphenyl)acetate transport in via proton symport reversible, periplasmatic, no gene assigned.
- L-dopa [extracellular space] <-> L-dopa [periplasm]. L-dopa diffusion extracellular to periplasm, no gene assigned.
- L-dopa [periplasm] + Dopamine [cytosol] <-> L-dopa [cytosol] + Dopamine [periplasm]. L-Dopa/Dopamine antiport, periplasmatic, no gene assigned.
- Dopamine [extracellular space] <-> Dopamine [periplasm]. Dopamine diffusion extracellular to periplasm, no gene assigned.
- 3-hydroxy S-ibuprofen-glucuronide [extracellular space] <-> 3-hydroxy S-ibuprofen-glucuronide [periplasm]. 3-hydroxy S-ibuprofen-glucuronide diffusion extracellular to periplasm, no gene assigned.
- 3-hydroxy S-ibuprofen-glucuronide [periplasm] + H+ [periplasm] -> 3-hydroxy S-ibuprofen-glucuronide [cytosol] + H+ [cytosol]. Glucuronate transport in via proton symport (in),3-hydroxy S-ibuprofen-glucuronide, periplasmatic, no gene assigned.
- 3-hydroxy S-ibuprofen [cytosol] -> 3-hydroxy S-ibuprofen [periplasm]. beta-glucuronidase reaction product export,3-hydroxy S-ibuprofen, periplasmatic, no gene assigned.
- 3-hydroxy S-ibuprofen [extracellular space] <-> 3-hydroxy S-ibuprofen [periplasm]. 3-hydroxy S-ibuprofen diffusion extracellular to periplasm, no gene assigned.
- 3-Hydroxyphenylacetate [extracellular space] <-> 3-Hydroxyphenylacetate [periplasm]. 3-Hydroxyphenylacetate diffusion extracellular to periplasm, no gene assigned.
- 3-Hydroxyphenylacetate [periplasm] + H+ [periplasm] <-> 3-Hydroxyphenylacetate [cytosol] + H+ [cytosol]. 3-Hydroxyphenylacetate transport in via proton symport reversible, periplasmatic, no gene assigned.
- 3-methoxy-acetaminophen [cytosol] -> 3-methoxy-acetaminophen [periplasm]. beta-glucuronidase reaction product export 3-methoxy-acetaminophen, periplasmatic, no gene assigned.
- 3-methoxy-acetaminophen [extracellular space] <-> 3-methoxy-acetaminophen [periplasm]. 3-methoxy-acetaminophen diffusion extracellular to periplasm, no gene assigned.
- 3-Hydroxy Carbamazepine Glucuronide [extracellular space] <-> 3-Hydroxy Carbamazepine Glucuronide [periplasm]. 3-Hydroxy Carbamazepine Glucuronide diffusion extracellular to periplasm, no gene assigned.
- 3-Hydroxy Carbamazepine Glucuronide [periplasm] + H+ [periplasm] -> 3-Hydroxy Carbamazepine Glucuronide [cytosol] + H+ [cytosol]. Glucuronate transport in via proton symport 3-Hydroxy Carbamazepine Glucuronide, periplasmatic, no gene assigned.
- 3-Hydroxycarbamazepine [cytosol] -> 3-Hydroxycarbamazepine [periplasm]. beta-glucuronidase reaction product export 3-Hydroxycarbamazepine, periplasmatic, no gene assigned.
- 3-Hydroxycarbamazepine [extracellular space] <-> 3-Hydroxycarbamazepine [periplasm]. 3-Hydroxycarbamazepine diffusion extracellular to periplasm, no gene assigned.
- 3-Hydroxydesloratadine Glucuronide [extracellular space] <-> 3-Hydroxydesloratadine Glucuronide [periplasm]. 3-Hydroxydesloratadine Glucuronide diffusion extracellular to periplasm, no gene assigned.
- 3-Hydroxydesloratadine Glucuronide [periplasm] + H+ [periplasm] -> 3-Hydroxydesloratadine Glucuronide [cytosol] + H+ [cytosol]. Glucuronate transport in via proton symport 3-Hydroxydesloratadine Glucuronide, periplasmatic, no gene assigned.
- 3-Hydroxydesloratadine [cytosol] -> 3-Hydroxydesloratadine [periplasm]. beta-glucuronidase reaction product export 3-Hydroxydesloratadine, periplasmatic, no gene assigned.
- 3-Hydroxydesloratadine [extracellular space] <-> 3-Hydroxydesloratadine [periplasm]. 3-Hydroxydesloratadine diffusion extracellular to periplasm, no gene assigned.
- 3-Hydroxy N-Desethylamiodarone Glucuronide (3-Hydroxy_MDEA_Glc) (M15) [extracellular space] <-> 3-Hydroxy N-Desethylamiodarone Glucuronide (3-Hydroxy_MDEA_Glc) (M15) [periplasm]. 3-Hydroxy N-Desethylamiodarone Glucuronide (3-Hydroxy_MDEA_Glc) (M15) diffusion extracellular to periplasm, no gene assigned.
- 3-Hydroxy N-Desethylamiodarone Glucuronide (3-Hydroxy_MDEA_Glc) (M15) [periplasm] + H+ [periplasm] -> 3-Hydroxy N-Desethylamiodarone Glucuronide (3-Hydroxy_MDEA_Glc) (M15) [cytosol] + H+ [cytosol]. Glucuronate transport in via proton symport 3-Hydroxy N-Desethylamiodarone Glucuronide (3-Hydroxy_MDEA_Glc) (M15), periplasmatic, no gene assigned.
- 3-Hydroxy N-Desethylamiodarone (3-Hydroxy_MDEA) (M8) [cytosol] -> 3-Hydroxy N-Desethylamiodarone (3-Hydroxy_MDEA) (M8) [periplasm]. beta-glucuronidase reaction product export 3-Hydroxy N-Desethylamiodarone (3-Hydroxy_MDEA) (M8), periplasmatic, no gene assigned.
- 3-Hydroxy N-Desethylamiodarone (3-Hydroxy_MDEA) (M8) [extracellular space] <-> 3-Hydroxy N-Desethylamiodarone (3-Hydroxy_MDEA) (M8) [periplasm]. 3-Hydroxy N-Desethylamiodarone (3-Hydroxy_MDEA) (M8) diffusion extracellular to periplasm, no gene assigned.
- 3-Hydroxymorphinan O-Glucuronide [extracellular space] <-> 3-Hydroxymorphinan O-Glucuronide [periplasm]. 3-Hydroxymorphinan O-Glucuronide diffusion extracellular to periplasm, no gene assigned.
- 3-Hydroxymorphinan O-Glucuronide [periplasm] + H+ [periplasm] -> 3-Hydroxymorphinan O-Glucuronide [cytosol] + H+ [cytosol]. Glucuronate transport in via proton symport 3-Hydroxymorphinan O-Glucuronide, periplasmatic, no gene assigned.
- 3-Hydroxymorphinan [cytosol] -> 3-Hydroxymorphinan [periplasm]. beta-glucuronidase reaction product export 3-Hydroxymorphinan, periplasmatic, no gene assigned.
- 3-Hydroxymorphinan [extracellular space] <-> 3-Hydroxymorphinan [periplasm]. 3-Hydroxymorphinan diffusion extracellular to periplasm, no gene assigned.
- 4-Aminobutanoate [extracellular space] <-> 4-Aminobutanoate [periplasm]. 4-Aminobutanoate diffusion extracellular to periplasm, no gene assigned.
- 4-Aminobutanoate [periplasm] + H+ [periplasm] -> 4-Aminobutanoate [cytosol] + H+ [cytosol]. 4-aminobutyrate reversible transport in via proton symport, irreversible, periplasmatic, no gene assigned.
- 4-Aminobutanoate [cytosol] + L-glutamate [periplasm] <-> 4-Aminobutanoate [periplasm] + L-glutamate [cytosol]. 4-aminobutyrate/glutamate antiport, periplasmatic, no gene assigned.
- 4-Aminobenzoate [extracellular space] <-> 4-Aminobenzoate [periplasm]. 4-Aminobenzoate diffusion extracellular to periplasm, no gene assigned.
- 4-Aminobenzoate [periplasm] + H+ [periplasm] -> 4-Aminobenzoate [cytosol] + H+ [cytosol]. 4-aminobenzoic acid transport via proton symport, periplasmatic, no gene assigned.
- 4-Dehydroxytempol 1-O-Glucuronide [extracellular space] <-> 4-Dehydroxytempol 1-O-Glucuronide [periplasm]. 4-Dehydroxytempol 1-O-Glucuronide diffusion extracellular to periplasm, no gene assigned.
- 4-Dehydroxytempol 1-O-Glucuronide [periplasm] + H+ [periplasm] -> 4-Dehydroxytempol 1-O-Glucuronide [cytosol] + H+ [cytosol]. Glucuronate transport in via proton symport 4-Dehydroxytempol 1-O-Glucuronide, periplasmatic, no gene assigned.
- 4-Dehydroxytempol [cytosol] -> 4-Dehydroxytempol [periplasm]. beta-glucuronidase reaction product export 4-Dehydroxytempol, periplasmatic, no gene assigned.
- 4-Dehydroxytempol [extracellular space] <-> 4-Dehydroxytempol [periplasm]. 4-Dehydroxytempol diffusion extracellular to periplasm, no gene assigned.
- 4-OH-midazolam-glucuronide [extracellular space] <-> 4-OH-midazolam-glucuronide [periplasm]. 4-OH-midazolam-glucuronide diffusion extracellular to periplasm, no gene assigned.
- 4-OH-midazolam-glucuronide [periplasm] + H+ [periplasm] -> 4-OH-midazolam-glucuronide [cytosol] + H+ [cytosol]. Glucuronate transport in via proton symport 4-OH-midazolam-glucuronide, periplasmatic, no gene assigned.
- (4-hydroxyphenyl)acetaldehyde [extracellular space] <-> (4-hydroxyphenyl)acetaldehyde [periplasm]. (4-hydroxyphenyl)acetaldehyde diffusion extracellular to periplasm, no gene assigned.
- (4-hydroxyphenyl)acetaldehyde [periplasm] + H+ [periplasm] <-> (4-hydroxyphenyl)acetaldehyde [cytosol] + H+ [cytosol]. (4-hydroxyphenyl)acetaldehyde transport in via proton symport reversible, periplasmatic, no gene assigned.
- 4-OH-midazolam [cytosol] -> 4-OH-midazolam [periplasm]. beta-glucuronidase reaction product export 4-OH-midazolam, periplasmatic, no gene assigned.
- 4-OH-midazolam [extracellular space] <-> 4-OH-midazolam [periplasm]. 4-OH-midazolam diffusion extracellular to periplasm, no gene assigned.
- 4-Hydroxydiclofenac Glucuronide [extracellular space] <-> 4-Hydroxydiclofenac Glucuronide [periplasm]. 4-Hydroxydiclofenac Glucuronide diffusion extracellular to periplasm, no gene assigned.
- 4-Hydroxydiclofenac Glucuronide [periplasm] + H+ [periplasm] -> 4-Hydroxydiclofenac Glucuronide [cytosol] + H+ [cytosol]. Glucuronate transport in via proton symport 4-Hydroxydiclofenac Glucuronide, periplasmatic, no gene assigned.
- 4-Hydroxydiclofenac [cytosol] -> 4-Hydroxydiclofenac [periplasm]. beta-glucuronidase reaction product export 4-Hydroxydiclofenac, periplasmatic, no gene assigned.
- 4-Hydroxydiclofenac [extracellular space] <-> 4-Hydroxydiclofenac [periplasm]. 4-Hydroxydiclofenac diffusion extracellular to periplasm, no gene assigned.
- 4-Hydroxybenzyl Ketoprofen Glucuronide [extracellular space] <-> 4-Hydroxybenzyl Ketoprofen Glucuronide [periplasm]. 4-Hydroxybenzyl Ketoprofen Glucuronide diffusion extracellular to periplasm, no gene assigned.
- 4-Hydroxybenzyl Ketoprofen Glucuronide [periplasm] + H+ [periplasm] -> 4-Hydroxybenzyl Ketoprofen Glucuronide [cytosol] + H+ [cytosol]. Glucuronate transport in via proton symport 4-Hydroxybenzyl Ketoprofen Glucuronide, periplasmatic, no gene assigned.
- 4-Hydroxybenzyl Ketoprofen [cytosol] -> 4-Hydroxybenzyl Ketoprofen [periplasm]. beta-glucuronidase reaction product export 4-Hydroxybenzyl Ketoprofen, periplasmatic, no gene assigned.
- 4-Hydroxybenzyl Ketoprofen [extracellular space] <-> 4-Hydroxybenzyl Ketoprofen [periplasm]. 4-Hydroxybenzyl Ketoprofen diffusion extracellular to periplasm, no gene assigned.
- 4-Hydroxy Levamisole Glucuronide [extracellular space] <-> 4-Hydroxy Levamisole Glucuronide [periplasm]. 4-Hydroxy Levamisole Glucuronide diffusion extracellular to periplasm, no gene assigned.
- 4-Hydroxy Levamisole Glucuronide [periplasm] + H+ [periplasm] -> 4-Hydroxy Levamisole Glucuronide [cytosol] + H+ [cytosol]. Glucuronate transport in via proton symport 4-Hydroxy Levamisole Glucuronide, periplasmatic, no gene assigned.
- 4-Hydroxy Levamisole (M1) [cytosol] -> 4-Hydroxy Levamisole (M1) [periplasm]. beta-glucuronidase reaction product export 4-Hydroxy Levamisole (M1), periplasmatic, no gene assigned.
- 4-Hydroxy Levamisole (M1) [extracellular space] <-> 4-Hydroxy Levamisole (M1) [periplasm]. 4-Hydroxy Levamisole (M1) diffusion extracellular to periplasm, no gene assigned.
- 4-Hydroxymethamphetamine Glucuronide [extracellular space] <-> 4-Hydroxymethamphetamine Glucuronide [periplasm]. 4-Hydroxymethamphetamine Glucuronide diffusion extracellular to periplasm, no gene assigned.
- 4-Hydroxymethamphetamine Glucuronide [periplasm] + H+ [periplasm] -> 4-Hydroxymethamphetamine Glucuronide [cytosol] + H+ [cytosol]. Glucuronate transport in via proton symport 4-Hydroxymethamphetamine Glucuronide, periplasmatic, no gene assigned.
- 4-Hydroxymethamphetamine [cytosol] -> 4-Hydroxymethamphetamine [periplasm]. beta-glucuronidase reaction product export 4-Hydroxymethamphetamine, periplasmatic, no gene assigned.
- 4-Hydroxymethamphetamine [extracellular space] <-> 4-Hydroxymethamphetamine [periplasm]. 4-Hydroxymethamphetamine diffusion extracellular to periplasm, no gene assigned.
- 4-Hydroxypropranolol Glucuronide [extracellular space] <-> 4-Hydroxypropranolol Glucuronide [periplasm]. 4-Hydroxypropranolol Glucuronide diffusion extracellular to periplasm, no gene assigned.
- 4-Hydroxypropranolol Glucuronide [periplasm] + H+ [periplasm] -> 4-Hydroxypropranolol Glucuronide [cytosol] + H+ [cytosol]. Glucuronate transport in via proton symport 4-Hydroxypropranolol Glucuronide, periplasmatic, no gene assigned.
- 4-Hydroxypropanolol [cytosol] -> 4-Hydroxypropanolol [periplasm]. beta-glucuronidase reaction product export 4-Hydroxypropanolol, periplasmatic, no gene assigned.
- 4-Hydroxypropanolol [extracellular space] <-> 4-Hydroxypropanolol [periplasm]. 4-Hydroxypropanolol diffusion extracellular to periplasm, no gene assigned.
- 4-Hydroxy Triazolam Glucuronide [extracellular space] <-> 4-Hydroxy Triazolam Glucuronide [periplasm]. 4-Hydroxy Triazolam Glucuronide diffusion extracellular to periplasm, no gene assigned.
- 4-Hydroxy Triazolam Glucuronide [periplasm] + H+ [periplasm] -> 4-Hydroxy Triazolam Glucuronide [cytosol] + H+ [cytosol]. Glucuronate transport in via proton symport 4-Hydroxy Triazolam Glucuronide, periplasmatic, no gene assigned.
- 4-Hydroxytriazolam [cytosol] -> 4-Hydroxytriazolam [periplasm]. beta-glucuronidase reaction product export 4-Hydroxytriazolam, periplasmatic, no gene assigned.
- 4-Hydroxytriazolam [extracellular space] <-> 4-Hydroxytriazolam [periplasm]. 4-Hydroxytriazolam diffusion extracellular to periplasm, no gene assigned.
- 4-Hydroxyvoriconazole Glucuronide [extracellular space] <-> 4-Hydroxyvoriconazole Glucuronide [periplasm]. 4-Hydroxyvoriconazole Glucuronide diffusion extracellular to periplasm, no gene assigned.
- 4-Hydroxyvoriconazole Glucuronide [periplasm] + H+ [periplasm] -> 4-Hydroxyvoriconazole Glucuronide [cytosol] + H+ [cytosol]. Glucuronate transport in via proton symport 4-Hydroxyvoriconazole Glucuronide, periplasmatic, no gene assigned.
- 4-Hydroxyvoriconazole [cytosol] -> 4-Hydroxyvoriconazole [periplasm]. beta-glucuronidase reaction product export 4-Hydroxyvoriconazole, periplasmatic, no gene assigned.
- 4-Hydroxyvoriconazole [extracellular space] <-> 4-Hydroxyvoriconazole [periplasm]. 4-Hydroxyvoriconazole diffusion extracellular to periplasm, no gene assigned.
- 5-Aminosalicylic Acid (Mesalamine) [extracellular space] <-> 5-Aminosalicylic Acid (Mesalamine) [periplasm]. 5-aminosalicylic acid (Mesalamine) diffusion extracellular to periplasm, no gene assigned.
- 5-Aminosalicylic Acid (Mesalamine) [periplasm] <-> 5-Aminosalicylic Acid (Mesalamine) [cytosol]. 5-aminosalicylic acid permease, periplasmatic, no gene assigned.
- 5-Fluorouracil [extracellular space] <-> 5-Fluorouracil [periplasm]. 5-Fluorouracil diffusion extracellular to periplasm, no gene assigned.
- 5-Fluorouracil [periplasm] <-> 5-Fluorouracil [cytosol]. 5-Fluorouracil transport via Faciliated Diffusion, periplasmatic, no gene assigned.
- 5-Methyltetrahydrofolate [extracellular space] <-> 5-Methyltetrahydrofolate [periplasm]. 5-Methyltetrahydrofolate diffusion extracellular to periplasm, no gene assigned.
- 5-hydroxy-fluvastatin-glucuronide [extracellular space] <-> 5-hydroxy-fluvastatin-glucuronide [periplasm]. 5-hydroxy-fluvastatin-glucuronide diffusion extracellular to periplasm, no gene assigned.
- 5-hydroxy-fluvastatin-glucuronide [periplasm] + H+ [periplasm] -> 5-hydroxy-fluvastatin-glucuronide [cytosol] + H+ [cytosol]. Glucuronate transport in via proton symport 5-hydroxy-fluvastatin-glucuronide, periplasmatic, no gene assigned.
- 5-hydroxy-fluvastatin [cytosol] -> 5-hydroxy-fluvastatin [periplasm]. beta-glucuronidase reaction product export 5-hydroxy-fluvastatin, periplasmatic, no gene assigned.
- 5-hydroxy-fluvastatin [extracellular space] <-> 5-hydroxy-fluvastatin [periplasm]. 5-hydroxy-fluvastatin diffusion extracellular to periplasm, no gene assigned.
- 5-Hydroxy-Sulfapyridine-O-Glucuronide [extracellular space] <-> 5-Hydroxy-Sulfapyridine-O-Glucuronide [periplasm]. 5-Hydroxy-Sulfapyridine-O-Glucuronide diffusion extracellular to periplasm, no gene assigned.
- 5-Hydroxy-Sulfapyridine-O-Glucuronide [periplasm] + H+ [periplasm] -> 5-Hydroxy-Sulfapyridine-O-Glucuronide [cytosol] + H+ [cytosol]. Glucuronate transport in via proton symport 5-Hydroxy-Sulfapyridine-O-Glucuronide, periplasmatic, no gene assigned.
- 5-Hydroxy-Sulfapyridine [cytosol] -> 5-Hydroxy-Sulfapyridine [periplasm]. beta-glucuronidase reaction product export 5-Hydroxy-Sulfapyridine, periplasmatic, no gene assigned.
- 5-Hydroxy-Sulfapyridine [extracellular space] <-> 5-Hydroxy-Sulfapyridine [periplasm]. 5-Hydroxy-Sulfapyridine diffusion extracellular to periplasm, no gene assigned.
- 6-beta-OH-gliclazide-glucuronide [extracellular space] <-> 6-beta-OH-gliclazide-glucuronide [periplasm]. 6-beta-OH-gliclazide-glucuronide diffusion extracellular to periplasm, no gene assigned.
- 6-beta-OH-gliclazide-glucuronide [periplasm] + H+ [periplasm] -> 6-beta-OH-gliclazide-glucuronide [cytosol] + H+ [cytosol]. Glucuronate transport in via proton symport 6-beta-OH-gliclazide-glucuronide, periplasmatic, no gene assigned.
- 6-beta-OH-gliclazide [cytosol] -> 6-beta-OH-gliclazide [periplasm]. beta-glucuronidase reaction product export 6-beta-OH-gliclazide, periplasmatic, no gene assigned.
- 6-beta-OH-gliclazide [extracellular space] <-> 6-beta-OH-gliclazide [periplasm]. 6-beta-OH-gliclazide diffusion extracellular to periplasm, no gene assigned.
- 6-hydroxy-fluvastatin-glucuronide [extracellular space] <-> 6-hydroxy-fluvastatin-glucuronide [periplasm]. 6-hydroxy-fluvastatin-glucuronide diffusion extracellular to periplasm, no gene assigned.
- 6-hydroxy-fluvastatin-glucuronide [periplasm] + H+ [periplasm] -> 6-hydroxy-fluvastatin-glucuronide [cytosol] + H+ [cytosol]. Glucuronate transport in via proton symport 6-hydroxy-fluvastatin-glucuronide, periplasmatic, no gene assigned.
- 6-hydroxy-fluvastatin [cytosol] -> 6-hydroxy-fluvastatin [periplasm]. beta-glucuronidase reaction product export 6-hydroxy-fluvastatin, periplasmatic, no gene assigned.
- 6-hydroxy-fluvastatin [extracellular space] <-> 6-hydroxy-fluvastatin [periplasm]. 6-hydroxy-fluvastatin diffusion extracellular to periplasm, no gene assigned.
- 7-Aminoclonazepam [extracellular space] <-> 7-Aminoclonazepam [periplasm]. 7-Aminoclonazepam diffusion extracellular to periplasm, no gene assigned.
- 7-beta-OH-gliclazide-glucuronide [extracellular space] <-> 7-beta-OH-gliclazide-glucuronide [periplasm]. 7-beta-OH-gliclazide-glucuronide diffusion extracellular to periplasm, no gene assigned.
- 7-beta-OH-gliclazide-glucuronide [periplasm] + H+ [periplasm] -> 7-beta-OH-gliclazide-glucuronide [cytosol] + H+ [cytosol]. Glucuronate transport in via proton symport (in),7-beta-OH-gliclazide-glucuronide, periplasmatic, no gene assigned.
- 7-beta-OH-gliclazide [cytosol] -> 7-beta-OH-gliclazide [periplasm]. beta-glucuronidase reaction product export,7-beta-OH-gliclazide, periplasmatic, no gene assigned.
- 7-beta-OH-gliclazide [extracellular space] <-> 7-beta-OH-gliclazide [periplasm]. 7-beta-OH-gliclazide diffusion extracellular to periplasm, no gene assigned.
- 7-Dehydrochenodeoxycholate [extracellular space] <-> 7-Dehydrochenodeoxycholate [periplasm]. 7-Dehydrochenodeoxycholate diffusion extracellular to periplasm, no gene assigned.
- 3alpha,12alpha-Dihydroxy-7-oxo-5beta-cholanate [extracellular space] <-> 3alpha,12alpha-Dihydroxy-7-oxo-5beta-cholanate [periplasm]. 3alpha,12alpha-Dihydroxy-7-oxo-5beta-cholanate diffusion extracellular to periplasm, no gene assigned.
- 3alpha,12alpha-Dihydroxy-7-oxo-5beta-cholanate [periplasm] + H+ [periplasm] <-> 3alpha,12alpha-Dihydroxy-7-oxo-5beta-cholanate [cytosol] + H+ [cytosol]. Bile acid transport, 7-Dehydrocholate, periplasmatic, no gene assigned.
- 7-hydroxy-Efavirenz Glucuronide [extracellular space] <-> 7-hydroxy-Efavirenz Glucuronide [periplasm]. 7-hydroxy-Efavirenz Glucuronide diffusion extracellular to periplasm, no gene assigned.
- 7-hydroxy-Efavirenz Glucuronide [periplasm] + H+ [periplasm] -> 7-hydroxy-Efavirenz Glucuronide [cytosol] + H+ [cytosol]. Glucuronate transport in via proton symport 7-hydroxy-Efavirenz Glucuronide, periplasmatic, no gene assigned.
- 7-hydroxy-Efavirenz [cytosol] -> 7-hydroxy-Efavirenz [periplasm]. beta-glucuronidase reaction product export 7-hydroxy-Efavirenz, periplasmatic, no gene assigned.
- 7-hydroxy-Efavirenz [extracellular space] <-> 7-hydroxy-Efavirenz [periplasm]. 7-hydroxy-Efavirenz diffusion extracellular to periplasm, no gene assigned.
- 8,14-Dihydroxyefavirenz Glucuronide [extracellular space] <-> 8,14-Dihydroxyefavirenz Glucuronide [periplasm]. 8,14-Dihydroxyefavirenz Glucuronide diffusion extracellular to periplasm, no gene assigned.
- 8,14-Dihydroxyefavirenz Glucuronide [periplasm] + H+ [periplasm] -> 8,14-Dihydroxyefavirenz Glucuronide [cytosol] + H+ [cytosol]. Glucuronate transport in via proton symport 8 14-Dihydroxyefavirenz Glucuronide, periplasmatic, no gene assigned.
- 8,14-Dihydroxyefavirenz [cytosol] -> 8,14-Dihydroxyefavirenz [periplasm]. beta-glucuronidase reaction product export 8 14-Dihydroxyefavirenz, periplasmatic, no gene assigned.
- 8,14-Dihydroxyefavirenz [extracellular space] <-> 8,14-Dihydroxyefavirenz [periplasm]. 8,14-Dihydroxyefavirenz diffusion extracellular to periplasm, no gene assigned.
- 8-hydroxy-Efavirenz Glucuronide [extracellular space] <-> 8-hydroxy-Efavirenz Glucuronide [periplasm]. 8-hydroxy-Efavirenz Glucuronide diffusion extracellular to periplasm, no gene assigned.
- 8-hydroxy-Efavirenz Glucuronide [periplasm] + H+ [periplasm] -> 8-hydroxy-Efavirenz Glucuronide [cytosol] + H+ [cytosol]. Glucuronate transport in via proton symport 8-hydroxy-Efavirenz Glucuronide, periplasmatic, no gene assigned.
- 8-hydroxy-Efavirenz [cytosol] -> 8-hydroxy-Efavirenz [periplasm]. beta-glucuronidase reaction product export 8-hydroxy-Efavirenz, periplasmatic, no gene assigned.
- 8-hydroxy-Efavirenz [extracellular space] <-> 8-hydroxy-Efavirenz [periplasm]. 8-hydroxy-Efavirenz diffusion extracellular to periplasm, no gene assigned.
- N-Acetyl-5-Aminosalicylic Acid [cytosol] <-> N-Acetyl-5-Aminosalicylic Acid [periplasm]. N-Acetyl-5-Aminosalicylic Acid permease, periplasmatic, no gene assigned.
- N-Acetyl-5-Aminosalicylic Acid [extracellular space] <-> N-Acetyl-5-Aminosalicylic Acid [periplasm]. N-Acetyl-5-Aminosalicylic Acid diffusion extracellular to periplasm, no gene assigned.
- Acetoacetate [extracellular space] <-> Acetoacetate [periplasm]. acetoacetate diffusion extracellular to periplasm, no gene assigned.
- Acetoacetate [periplasm] + H+ [periplasm] <-> Acetoacetate [cytosol] + H+ [cytosol]. Acetoacetate Transport via Proton Symport, periplasmatic, no gene assigned.
- Acetaldehyde [extracellular space] <-> Acetaldehyde [periplasm]. acetaldehyde diffusion extracellular to periplasm, no gene assigned.
- Acetaldehyde [periplasm] <-> Acetaldehyde [cytosol]. Acetaldehyde Reversible Transport, periplasmatic, no gene assigned.
- N-acetyl-D-glucosamine [extracellular space] <-> N-acetyl-D-glucosamine [periplasm]. N-acetyl-D-glucosamine diffusion extracellular to periplasm, no gene assigned.
- N-acetyl-D-glucosamine [periplasm] + Phosphoenolpyruvate [cytosol] -> N-acetyl-D-glucosamine 6-phosphate(2-) [cytosol] + Pyruvate [cytosol]. N-Acetyl-D-glucosamine transport via PEP:Pyr PTS, periplasmatic, no gene assigned.
- N-Acetylisoniazid [cytosol] <-> N-Acetylisoniazid [periplasm]. N-Acetylisoniazid permease, periplasmatic, no gene assigned.
- N-Acetylisoniazid [extracellular space] <-> N-Acetylisoniazid [periplasm]. N-Acetylisoniazid diffusion extracellular to periplasm, no gene assigned.
- Acetaminophen glucuronide [extracellular space] <-> Acetaminophen glucuronide [periplasm]. Acetaminophen glucuronide diffusion extracellular to periplasm, no gene assigned.
- Acetaminophen glucuronide [periplasm] + H+ [periplasm] -> Acetaminophen glucuronide [cytosol] + H+ [cytosol]. Glucuronate transport in via proton symport Acetaminophen glucuronide, periplasmatic, no gene assigned.
- Acetaminophen Glucuronide [extracellular space] <-> Acetaminophen Glucuronide [periplasm]. Acetaminophen Glucuronide diffusion extracellular to periplasm, no gene assigned.
- Acetaminophen Glucuronide [periplasm] + H+ [periplasm] -> Acetaminophen Glucuronide [cytosol] + H+ [cytosol]. Glucuronate transport in via proton symport Acetaminophen Glucuronide, periplasmatic, no gene assigned.
- acetaminophen/ paracetamol [cytosol] -> acetaminophen/ paracetamol [periplasm]. beta-glucuronidase reaction product export Acetaminophen, periplasmatic, no gene assigned.
- acetaminophen/ paracetamol [extracellular space] <-> acetaminophen/ paracetamol [periplasm]. acetaminophen/ paracetamol diffusion extracellular to periplasm, no gene assigned.
- Acetyl 4-Aminobenzoylglycine Glucuronide [extracellular space] <-> Acetyl 4-Aminobenzoylglycine Glucuronide [periplasm]. Acetyl 4-Aminobenzoylglycine Glucuronide diffusion extracellular to periplasm, no gene assigned.
- Acetyl 4-Aminobenzoylglycine Glucuronide [periplasm] + H+ [periplasm] -> Acetyl 4-Aminobenzoylglycine Glucuronide [cytosol] + H+ [cytosol]. Glucuronate transport in via proton symport Acetyl 4-Aminobenzoylglycine Glucuronide, periplasmatic, no gene assigned.
- Acetyl 4-Aminobenzoylglycine [cytosol] -> Acetyl 4-Aminobenzoylglycine [periplasm]. beta-glucuronidase reaction product export Acetyl 4-Aminobenzoylglycine, periplasmatic, no gene assigned.
- Acetyl 4-Aminobenzoylglycine [extracellular space] <-> Acetyl 4-Aminobenzoylglycine [periplasm]. Acetyl 4-Aminobenzoylglycine diffusion extracellular to periplasm, no gene assigned.
- Acetate [extracellular space] <-> Acetate [periplasm]. acetate diffusion extracellular to periplasm, no gene assigned.
- Acetate [periplasm] <-> Acetate [cytosol]. acetate transporter, periplasmatic, no gene assigned.
- Adenosine [extracellular space] <-> Adenosine [periplasm]. Adenosine diffusion extracellular to periplasm, no gene assigned.
- Adenosine [periplasm] + H+ [periplasm] <-> Adenosine [cytosol] + H+ [cytosol]. Adenosine Transport Cnt3, periplasmatic, no gene assigned.
- Adenosylcobalamin [extracellular space] <-> Adenosylcobalamin [periplasm]. Adenosylcobalamin diffusion extracellular to periplasm, no gene assigned.